One subsystem of AGORA2 Escherichia coli O104 H4 str 11 4632 C5, a genome-scale metabolic model of Escherichia coli O104 H4 str 11 4632 C5, version 2.01: 1159 reactions (part 1 of 5).

1. 1,5-Diaminopentane diffusion extracellular to periplasm
   1,5-Diaminopentane [extracellular space] <-> 1,5-Diaminopentane [periplasm]

2. Lysine/Cadaverine antiporter, periplasmatic
   1,5-Diaminopentane [cytosol] + H+ [periplasm] + L-lysine [periplasm] <-> 1,5-Diaminopentane [periplasm] + H+ [cytosol] + L-lysine [cytosol]

3. L-lysine reversible transport via proton symport, periplasmatic
   H+ [periplasm] + L-lysine [periplasm] <-> H+ [cytosol] + L-lysine [cytosol]

4. L-lysine transport out via proton antiport (cytoplasm to extracellular), periplasmatic
   H+ [periplasm] + L-lysine [cytosol] -> H+ [cytosol] + L-lysine [periplasm]

5. L-lysine diffusion extracellular to periplasm
   L-lysine [extracellular space] <-> L-lysine [periplasm]

6. 1,5-Diaminopentane (cadaverine) export, periplasmatic
   1,5-Diaminopentane [cytosol] -> 1,5-Diaminopentane [periplasm]

7. 1-hydroxy S-ibuprofen-glucuronide diffusion extracellular to periplasm
   1-hydroxy S-ibuprofen-glucuronide [extracellular space] <-> 1-hydroxy S-ibuprofen-glucuronide [periplasm]

8. Glucuronate transport in via proton symport (in),1-hydroxy S-ibuprofen-glucuronide, periplasmatic
   1-hydroxy S-ibuprofen-glucuronide [periplasm] + H+ [periplasm] -> 1-hydroxy S-ibuprofen-glucuronide [cytosol] + H+ [cytosol]

9. beta-glucuronidase reaction product export,1-hydroxy S-ibuprofen, periplasmatic
   1-hydroxy S-ibuprofen [cytosol] -> 1-hydroxy S-ibuprofen [periplasm]

10. 1-hydroxy S-ibuprofen diffusion extracellular to periplasm
   1-hydroxy S-ibuprofen [extracellular space] <-> 1-hydroxy S-ibuprofen [periplasm]

11. 1-OH-midazolam-glucuronide diffusion extracellular to periplasm
   1-OH-midazolam-glucuronide [extracellular space] <-> 1-OH-midazolam-glucuronide [periplasm]

12. Glucuronate transport in via proton symport 1-OH-midazolam-glucuronide, periplasmatic
   1-OH-midazolam-glucuronide [periplasm] + H+ [periplasm] -> 1-OH-midazolam-glucuronide [cytosol] + H+ [cytosol]

13. beta-glucuronidase reaction product export 1-OH-midazolam, periplasmatic
   1-OH-midazolam [cytosol] -> 1-OH-midazolam [periplasm]

14. 1-OH-midazolam diffusion extracellular to periplasm
   1-OH-midazolam [extracellular space] <-> 1-OH-midazolam [periplasm]

15. 2-Dehydro-3-deoxy-D-gluconate diffusion extracellular to periplasm
   2-Dehydro-3-deoxy-D-gluconate [extracellular space] <-> 2-Dehydro-3-deoxy-D-gluconate [periplasm]

16. 2-dehydro-3-deoxy-D-gluconate transport via proton symport, reversible, periplasmatic
   2-Dehydro-3-deoxy-D-gluconate [periplasm] + H+ [periplasm] <-> 2-Dehydro-3-deoxy-D-gluconate [cytosol] + H+ [cytosol]

17. 2-Demethylmenaquinone 8 diffusion extracellular to periplasm
   2-Demethylmenaquinone 8 [extracellular space] <-> 2-Demethylmenaquinone 8 [periplasm]

18. 2-Demethylmenaquinone 8 uptake via ABC transporter, periplasmatic
   2-Demethylmenaquinone 8 [periplasm] + ATP [cytosol] + H2O [cytosol] -> 2-Demethylmenaquinone 8 [cytosol] + ADP [cytosol] + H+ [cytosol] + phosphate [cytosol]

19. 2-hydroxy-atorvastatin-acyl-glucuronide diffusion extracellular to periplasm
   2-hydroxy-atorvastatin-acyl-glucuronide [extracellular space] <-> 2-hydroxy-atorvastatin-acyl-glucuronide [periplasm]

20. Glucuronate transport in via proton symport 2-hydroxy-atorvastatin-acyl-glucuronide, periplasmatic
   2-hydroxy-atorvastatin-acyl-glucuronide [periplasm] + H+ [periplasm] -> 2-hydroxy-atorvastatin-acyl-glucuronide [cytosol] + H+ [cytosol]

21. beta-glucuronidase reaction product export 2-hydroxy-atorvastatin-acid / ortho-hydroxy-atorvastatin acid, periplasmatic
   2-hydroxy-atorvastatin-acid / ortho-hydroxy-atorvastatin acid [cytosol] -> 2-hydroxy-atorvastatin-acid / ortho-hydroxy-atorvastatin acid [periplasm]

22. 2-hydroxy-atorvastatin-acid / ortho-hydroxy-atorvastatin acid diffusion extracellular to periplasm
   2-hydroxy-atorvastatin-acid / ortho-hydroxy-atorvastatin acid [extracellular space] <-> 2-hydroxy-atorvastatin-acid / ortho-hydroxy-atorvastatin acid [periplasm]

23. 2-hydroxy-atorvastatin-lactone-glucuronide diffusion extracellular to periplasm
   2-hydroxy-atorvastatin-lactone-glucuronide [extracellular space] <-> 2-hydroxy-atorvastatin-lactone-glucuronide [periplasm]

24. Glucuronate transport in via proton symport 2-hydroxy-atorvastatin-lactone-glucuronide, periplasmatic
   2-hydroxy-atorvastatin-lactone-glucuronide [periplasm] + H+ [periplasm] -> 2-hydroxy-atorvastatin-lactone-glucuronide [cytosol] + H+ [cytosol]

25. beta-glucuronidase reaction product export 2-hydroxy-atorvastatin-lactone / ortho-hydroxy-atorvastatin lactone, periplasmatic
   2-hydroxy-atorvastatin-lactone / ortho-hydroxy-atorvastatin lactone [cytosol] -> 2-hydroxy-atorvastatin-lactone / ortho-hydroxy-atorvastatin lactone [periplasm]

26. 2-hydroxy-atorvastatin-lactone / ortho-hydroxy-atorvastatin lactone diffusion extracellular to periplasm
   2-hydroxy-atorvastatin-lactone / ortho-hydroxy-atorvastatin lactone [extracellular space] <-> 2-hydroxy-atorvastatin-lactone / ortho-hydroxy-atorvastatin lactone [periplasm]

27. 2-hydroxy S-ibuprofen-glucuronide diffusion extracellular to periplasm
   2-hydroxy S-ibuprofen-glucuronide [extracellular space] <-> 2-hydroxy S-ibuprofen-glucuronide [periplasm]

28. Glucuronate transport in via proton symport (in),2-hydroxy S-ibuprofen-glucuronide, periplasmatic
   2-hydroxy S-ibuprofen-glucuronide [periplasm] + H+ [periplasm] -> 2-hydroxy S-ibuprofen-glucuronide [cytosol] + H+ [cytosol]

29. beta-glucuronidase reaction product export,2-hydroxy-S-ibuprofen, periplasmatic
   2-hydroxy-S-ibuprofen [cytosol] -> 2-hydroxy-S-ibuprofen [periplasm]

30. 2-hydroxy-S-ibuprofen diffusion extracellular to periplasm
   2-hydroxy-S-ibuprofen [extracellular space] <-> 2-hydroxy-S-ibuprofen [periplasm]

31. 2-Oxobutanoate diffusion extracellular to periplasm
   2-Oxobutanoate [extracellular space] <-> 2-Oxobutanoate [periplasm]

32. 2-Oxobutanoate transport via proton symport, reversible, periplasmatic
   2-Oxobutanoate [periplasm] + H+ [periplasm] <-> 2-Oxobutanoate [cytosol] + H+ [cytosol]

33. 2-Hydroxy Carbamazepine Glucuronide diffusion extracellular to periplasm
   2-Hydroxy Carbamazepine Glucuronide [extracellular space] <-> 2-Hydroxy Carbamazepine Glucuronide [periplasm]

34. Glucuronate transport in via proton symport 2-Hydroxy Carbamazepine Glucuronide, periplasmatic
   2-Hydroxy Carbamazepine Glucuronide [periplasm] + H+ [periplasm] -> 2-Hydroxy Carbamazepine Glucuronide [cytosol] + H+ [cytosol]

35. beta-glucuronidase reaction product export 2-Hydroxycarbamazepine, periplasmatic
   2-Hydroxycarbamazepine [cytosol] -> 2-Hydroxycarbamazepine [periplasm]

36. 2-Hydroxycarbamazepine diffusion extracellular to periplasm
   2-Hydroxycarbamazepine [extracellular space] <-> 2-Hydroxycarbamazepine [periplasm]

37. 2-Hydroxymetronidazole Glucuronide diffusion extracellular to periplasm
   2-Hydroxymetronidazole Glucuronide [extracellular space] <-> 2-Hydroxymetronidazole Glucuronide [periplasm]

38. Glucuronate transport in via proton symport 2-Hydroxymetronidazole Glucuronide, periplasmatic
   2-Hydroxymetronidazole Glucuronide [periplasm] + H+ [periplasm] -> 2-Hydroxymetronidazole Glucuronide [cytosol] + H+ [cytosol]

39. beta-glucuronidase reaction product export 2-Hydroxymetronidazole, periplasmatic
   2-Hydroxymetronidazole [cytosol] -> 2-Hydroxymetronidazole [periplasm]

40. 2-Hydroxymetronidazole diffusion extracellular to periplasm
   2-Hydroxymetronidazole [extracellular space] <-> 2-Hydroxymetronidazole [periplasm]

41. L-dopa diffusion extracellular to periplasm
   L-dopa [extracellular space] <-> L-dopa [periplasm]

42. L-Dopa/Dopamine antiport, periplasmatic
   L-dopa [periplasm] + Dopamine [cytosol] <-> L-dopa [cytosol] + Dopamine [periplasm]

43. Dopamine diffusion extracellular to periplasm
   Dopamine [extracellular space] <-> Dopamine [periplasm]

44. 3-hydroxy S-ibuprofen-glucuronide diffusion extracellular to periplasm
   3-hydroxy S-ibuprofen-glucuronide [extracellular space] <-> 3-hydroxy S-ibuprofen-glucuronide [periplasm]

45. Glucuronate transport in via proton symport (in),3-hydroxy S-ibuprofen-glucuronide, periplasmatic
   3-hydroxy S-ibuprofen-glucuronide [periplasm] + H+ [periplasm] -> 3-hydroxy S-ibuprofen-glucuronide [cytosol] + H+ [cytosol]

46. beta-glucuronidase reaction product export,3-hydroxy S-ibuprofen, periplasmatic
   3-hydroxy S-ibuprofen [cytosol] -> 3-hydroxy S-ibuprofen [periplasm]

47. 3-hydroxy S-ibuprofen diffusion extracellular to periplasm
   3-hydroxy S-ibuprofen [extracellular space] <-> 3-hydroxy S-ibuprofen [periplasm]

48. beta-glucuronidase reaction product export 3-methoxy-acetaminophen, periplasmatic
   3-methoxy-acetaminophen [cytosol] -> 3-methoxy-acetaminophen [periplasm]

49. 3-methoxy-acetaminophen diffusion extracellular to periplasm
   3-methoxy-acetaminophen [extracellular space] <-> 3-methoxy-acetaminophen [periplasm]

50. 3-Hydroxy Carbamazepine Glucuronide diffusion extracellular to periplasm
   3-Hydroxy Carbamazepine Glucuronide [extracellular space] <-> 3-Hydroxy Carbamazepine Glucuronide [periplasm]

51. Glucuronate transport in via proton symport 3-Hydroxy Carbamazepine Glucuronide, periplasmatic
   3-Hydroxy Carbamazepine Glucuronide [periplasm] + H+ [periplasm] -> 3-Hydroxy Carbamazepine Glucuronide [cytosol] + H+ [cytosol]

52. beta-glucuronidase reaction product export 3-Hydroxycarbamazepine, periplasmatic
   3-Hydroxycarbamazepine [cytosol] -> 3-Hydroxycarbamazepine [periplasm]

53. 3-Hydroxycarbamazepine diffusion extracellular to periplasm
   3-Hydroxycarbamazepine [extracellular space] <-> 3-Hydroxycarbamazepine [periplasm]

54. 3-Hydroxydesloratadine Glucuronide diffusion extracellular to periplasm
   3-Hydroxydesloratadine Glucuronide [extracellular space] <-> 3-Hydroxydesloratadine Glucuronide [periplasm]

55. Glucuronate transport in via proton symport 3-Hydroxydesloratadine Glucuronide, periplasmatic
   3-Hydroxydesloratadine Glucuronide [periplasm] + H+ [periplasm] -> 3-Hydroxydesloratadine Glucuronide [cytosol] + H+ [cytosol]

56. beta-glucuronidase reaction product export 3-Hydroxydesloratadine, periplasmatic
   3-Hydroxydesloratadine [cytosol] -> 3-Hydroxydesloratadine [periplasm]

57. 3-Hydroxydesloratadine diffusion extracellular to periplasm
   3-Hydroxydesloratadine [extracellular space] <-> 3-Hydroxydesloratadine [periplasm]

58. 3-Hydroxy N-Desethylamiodarone Glucuronide (3-Hydroxy_MDEA_Glc) (M15) diffusion extracellular to periplasm
   3-Hydroxy N-Desethylamiodarone Glucuronide (3-Hydroxy_MDEA_Glc) (M15) [extracellular space] <-> 3-Hydroxy N-Desethylamiodarone Glucuronide (3-Hydroxy_MDEA_Glc) (M15) [periplasm]

59. Glucuronate transport in via proton symport 3-Hydroxy N-Desethylamiodarone Glucuronide (3-Hydroxy_MDEA_Glc) (M15), periplasmatic
   3-Hydroxy N-Desethylamiodarone Glucuronide (3-Hydroxy_MDEA_Glc) (M15) [periplasm] + H+ [periplasm] -> 3-Hydroxy N-Desethylamiodarone Glucuronide (3-Hydroxy_MDEA_Glc) (M15) [cytosol] + H+ [cytosol]

60. beta-glucuronidase reaction product export 3-Hydroxy N-Desethylamiodarone (3-Hydroxy_MDEA) (M8), periplasmatic
   3-Hydroxy N-Desethylamiodarone (3-Hydroxy_MDEA) (M8) [cytosol] -> 3-Hydroxy N-Desethylamiodarone (3-Hydroxy_MDEA) (M8) [periplasm]

61. 3-Hydroxy N-Desethylamiodarone (3-Hydroxy_MDEA) (M8) diffusion extracellular to periplasm
   3-Hydroxy N-Desethylamiodarone (3-Hydroxy_MDEA) (M8) [extracellular space] <-> 3-Hydroxy N-Desethylamiodarone (3-Hydroxy_MDEA) (M8) [periplasm]

62. 3-Hydroxymorphinan O-Glucuronide diffusion extracellular to periplasm
   3-Hydroxymorphinan O-Glucuronide [extracellular space] <-> 3-Hydroxymorphinan O-Glucuronide [periplasm]

63. Glucuronate transport in via proton symport 3-Hydroxymorphinan O-Glucuronide, periplasmatic
   3-Hydroxymorphinan O-Glucuronide [periplasm] + H+ [periplasm] -> 3-Hydroxymorphinan O-Glucuronide [cytosol] + H+ [cytosol]

64. beta-glucuronidase reaction product export 3-Hydroxymorphinan, periplasmatic
   3-Hydroxymorphinan [cytosol] -> 3-Hydroxymorphinan [periplasm]

65. 3-Hydroxymorphinan diffusion extracellular to periplasm
   3-Hydroxymorphinan [extracellular space] <-> 3-Hydroxymorphinan [periplasm]

66. 4-Aminobutanoate diffusion extracellular to periplasm
   4-Aminobutanoate [extracellular space] <-> 4-Aminobutanoate [periplasm]

67. 4-aminobutyrate reversible transport in via proton symport, irreversible, periplasmatic
   4-Aminobutanoate [periplasm] + H+ [periplasm] -> 4-Aminobutanoate [cytosol] + H+ [cytosol]

68. 4-aminobutyrate/glutamate antiport, periplasmatic
   4-Aminobutanoate [cytosol] + L-glutamate [periplasm] <-> 4-Aminobutanoate [periplasm] + L-glutamate [cytosol]

69. 4-Aminobenzoate diffusion extracellular to periplasm
   4-Aminobenzoate [extracellular space] <-> 4-Aminobenzoate [periplasm]

70. 4-aminobenzoic acid transport via proton symport, periplasmatic
   4-Aminobenzoate [periplasm] + H+ [periplasm] -> 4-Aminobenzoate [cytosol] + H+ [cytosol]

71. 4-Dehydroxytempol 1-O-Glucuronide diffusion extracellular to periplasm
   4-Dehydroxytempol 1-O-Glucuronide [extracellular space] <-> 4-Dehydroxytempol 1-O-Glucuronide [periplasm]

72. Glucuronate transport in via proton symport 4-Dehydroxytempol 1-O-Glucuronide, periplasmatic
   4-Dehydroxytempol 1-O-Glucuronide [periplasm] + H+ [periplasm] -> 4-Dehydroxytempol 1-O-Glucuronide [cytosol] + H+ [cytosol]

73. beta-glucuronidase reaction product export 4-Dehydroxytempol, periplasmatic
   4-Dehydroxytempol [cytosol] -> 4-Dehydroxytempol [periplasm]

74. 4-Dehydroxytempol diffusion extracellular to periplasm
   4-Dehydroxytempol [extracellular space] <-> 4-Dehydroxytempol [periplasm]

75. 4-OH-midazolam-glucuronide diffusion extracellular to periplasm
   4-OH-midazolam-glucuronide [extracellular space] <-> 4-OH-midazolam-glucuronide [periplasm]

76. Glucuronate transport in via proton symport 4-OH-midazolam-glucuronide, periplasmatic
   4-OH-midazolam-glucuronide [periplasm] + H+ [periplasm] -> 4-OH-midazolam-glucuronide [cytosol] + H+ [cytosol]

77. (4-hydroxyphenyl)acetaldehyde diffusion extracellular to periplasm
   (4-hydroxyphenyl)acetaldehyde [extracellular space] <-> (4-hydroxyphenyl)acetaldehyde [periplasm]

78. (4-hydroxyphenyl)acetaldehyde transport in via proton symport reversible, periplasmatic
   (4-hydroxyphenyl)acetaldehyde [periplasm] + H+ [periplasm] <-> (4-hydroxyphenyl)acetaldehyde [cytosol] + H+ [cytosol]

79. beta-glucuronidase reaction product export 4-OH-midazolam, periplasmatic
   4-OH-midazolam [cytosol] -> 4-OH-midazolam [periplasm]

80. 4-OH-midazolam diffusion extracellular to periplasm
   4-OH-midazolam [extracellular space] <-> 4-OH-midazolam [periplasm]

81. 4-Hydroxydiclofenac Glucuronide diffusion extracellular to periplasm
   4-Hydroxydiclofenac Glucuronide [extracellular space] <-> 4-Hydroxydiclofenac Glucuronide [periplasm]

82. Glucuronate transport in via proton symport 4-Hydroxydiclofenac Glucuronide, periplasmatic
   4-Hydroxydiclofenac Glucuronide [periplasm] + H+ [periplasm] -> 4-Hydroxydiclofenac Glucuronide [cytosol] + H+ [cytosol]

83. beta-glucuronidase reaction product export 4-Hydroxydiclofenac, periplasmatic
   4-Hydroxydiclofenac [cytosol] -> 4-Hydroxydiclofenac [periplasm]

84. 4-Hydroxydiclofenac diffusion extracellular to periplasm
   4-Hydroxydiclofenac [extracellular space] <-> 4-Hydroxydiclofenac [periplasm]

85. 4-Hydroxybenzyl Ketoprofen Glucuronide diffusion extracellular to periplasm
   4-Hydroxybenzyl Ketoprofen Glucuronide [extracellular space] <-> 4-Hydroxybenzyl Ketoprofen Glucuronide [periplasm]

86. Glucuronate transport in via proton symport 4-Hydroxybenzyl Ketoprofen Glucuronide, periplasmatic
   4-Hydroxybenzyl Ketoprofen Glucuronide [periplasm] + H+ [periplasm] -> 4-Hydroxybenzyl Ketoprofen Glucuronide [cytosol] + H+ [cytosol]

87. beta-glucuronidase reaction product export 4-Hydroxybenzyl Ketoprofen, periplasmatic
   4-Hydroxybenzyl Ketoprofen [cytosol] -> 4-Hydroxybenzyl Ketoprofen [periplasm]

88. 4-Hydroxybenzyl Ketoprofen diffusion extracellular to periplasm
   4-Hydroxybenzyl Ketoprofen [extracellular space] <-> 4-Hydroxybenzyl Ketoprofen [periplasm]

89. 4-Hydroxy Levamisole Glucuronide diffusion extracellular to periplasm
   4-Hydroxy Levamisole Glucuronide [extracellular space] <-> 4-Hydroxy Levamisole Glucuronide [periplasm]

90. Glucuronate transport in via proton symport 4-Hydroxy Levamisole Glucuronide, periplasmatic
   4-Hydroxy Levamisole Glucuronide [periplasm] + H+ [periplasm] -> 4-Hydroxy Levamisole Glucuronide [cytosol] + H+ [cytosol]

91. beta-glucuronidase reaction product export 4-Hydroxy Levamisole (M1), periplasmatic
   4-Hydroxy Levamisole (M1) [cytosol] -> 4-Hydroxy Levamisole (M1) [periplasm]

92. 4-Hydroxy Levamisole (M1) diffusion extracellular to periplasm
   4-Hydroxy Levamisole (M1) [extracellular space] <-> 4-Hydroxy Levamisole (M1) [periplasm]

93. 4-Hydroxymethamphetamine Glucuronide diffusion extracellular to periplasm
   4-Hydroxymethamphetamine Glucuronide [extracellular space] <-> 4-Hydroxymethamphetamine Glucuronide [periplasm]

94. Glucuronate transport in via proton symport 4-Hydroxymethamphetamine Glucuronide, periplasmatic
   4-Hydroxymethamphetamine Glucuronide [periplasm] + H+ [periplasm] -> 4-Hydroxymethamphetamine Glucuronide [cytosol] + H+ [cytosol]

95. beta-glucuronidase reaction product export 4-Hydroxymethamphetamine, periplasmatic
   4-Hydroxymethamphetamine [cytosol] -> 4-Hydroxymethamphetamine [periplasm]

96. 4-Hydroxymethamphetamine diffusion extracellular to periplasm
   4-Hydroxymethamphetamine [extracellular space] <-> 4-Hydroxymethamphetamine [periplasm]

97. 4-Hydroxypropranolol Glucuronide diffusion extracellular to periplasm
   4-Hydroxypropranolol Glucuronide [extracellular space] <-> 4-Hydroxypropranolol Glucuronide [periplasm]

98. Glucuronate transport in via proton symport 4-Hydroxypropranolol Glucuronide, periplasmatic
   4-Hydroxypropranolol Glucuronide [periplasm] + H+ [periplasm] -> 4-Hydroxypropranolol Glucuronide [cytosol] + H+ [cytosol]

99. beta-glucuronidase reaction product export 4-Hydroxypropanolol, periplasmatic
   4-Hydroxypropanolol [cytosol] -> 4-Hydroxypropanolol [periplasm]

100. 4-Hydroxypropanolol diffusion extracellular to periplasm
   4-Hydroxypropanolol [extracellular space] <-> 4-Hydroxypropanolol [periplasm]

101. 4-Hydroxy Triazolam Glucuronide diffusion extracellular to periplasm
   4-Hydroxy Triazolam Glucuronide [extracellular space] <-> 4-Hydroxy Triazolam Glucuronide [periplasm]

102. Glucuronate transport in via proton symport 4-Hydroxy Triazolam Glucuronide, periplasmatic
   4-Hydroxy Triazolam Glucuronide [periplasm] + H+ [periplasm] -> 4-Hydroxy Triazolam Glucuronide [cytosol] + H+ [cytosol]

103. beta-glucuronidase reaction product export 4-Hydroxytriazolam, periplasmatic
   4-Hydroxytriazolam [cytosol] -> 4-Hydroxytriazolam [periplasm]

104. 4-Hydroxytriazolam diffusion extracellular to periplasm
   4-Hydroxytriazolam [extracellular space] <-> 4-Hydroxytriazolam [periplasm]

105. 4-Hydroxyvoriconazole Glucuronide diffusion extracellular to periplasm
   4-Hydroxyvoriconazole Glucuronide [extracellular space] <-> 4-Hydroxyvoriconazole Glucuronide [periplasm]

106. Glucuronate transport in via proton symport 4-Hydroxyvoriconazole Glucuronide, periplasmatic
   4-Hydroxyvoriconazole Glucuronide [periplasm] + H+ [periplasm] -> 4-Hydroxyvoriconazole Glucuronide [cytosol] + H+ [cytosol]

107. beta-glucuronidase reaction product export 4-Hydroxyvoriconazole, periplasmatic
   4-Hydroxyvoriconazole [cytosol] -> 4-Hydroxyvoriconazole [periplasm]

108. 4-Hydroxyvoriconazole diffusion extracellular to periplasm
   4-Hydroxyvoriconazole [extracellular space] <-> 4-Hydroxyvoriconazole [periplasm]

109. 5-aminosalicylic acid (Mesalamine) diffusion extracellular to periplasm
   5-Aminosalicylic Acid (Mesalamine) [extracellular space] <-> 5-Aminosalicylic Acid (Mesalamine) [periplasm]

110. 5-aminosalicylic acid permease, periplasmatic
   5-Aminosalicylic Acid (Mesalamine) [periplasm] <-> 5-Aminosalicylic Acid (Mesalamine) [cytosol]

111. 5-Fluorouracil diffusion extracellular to periplasm
   5-Fluorouracil [extracellular space] <-> 5-Fluorouracil [periplasm]

112. 5-Fluorouracil transport via Faciliated Diffusion, periplasmatic
   5-Fluorouracil [periplasm] <-> 5-Fluorouracil [cytosol]

113. 5-Methyltetrahydrofolate diffusion extracellular to periplasm
   5-Methyltetrahydrofolate [extracellular space] <-> 5-Methyltetrahydrofolate [periplasm]

114. 5-hydroxy-fluvastatin-glucuronide diffusion extracellular to periplasm
   5-hydroxy-fluvastatin-glucuronide [extracellular space] <-> 5-hydroxy-fluvastatin-glucuronide [periplasm]

115. Glucuronate transport in via proton symport 5-hydroxy-fluvastatin-glucuronide, periplasmatic
   5-hydroxy-fluvastatin-glucuronide [periplasm] + H+ [periplasm] -> 5-hydroxy-fluvastatin-glucuronide [cytosol] + H+ [cytosol]

116. beta-glucuronidase reaction product export 5-hydroxy-fluvastatin, periplasmatic
   5-hydroxy-fluvastatin [cytosol] -> 5-hydroxy-fluvastatin [periplasm]

117. 5-hydroxy-fluvastatin diffusion extracellular to periplasm
   5-hydroxy-fluvastatin [extracellular space] <-> 5-hydroxy-fluvastatin [periplasm]

118. 5-Hydroxy-Sulfapyridine-O-Glucuronide diffusion extracellular to periplasm
   5-Hydroxy-Sulfapyridine-O-Glucuronide [extracellular space] <-> 5-Hydroxy-Sulfapyridine-O-Glucuronide [periplasm]

119. Glucuronate transport in via proton symport 5-Hydroxy-Sulfapyridine-O-Glucuronide, periplasmatic
   5-Hydroxy-Sulfapyridine-O-Glucuronide [periplasm] + H+ [periplasm] -> 5-Hydroxy-Sulfapyridine-O-Glucuronide [cytosol] + H+ [cytosol]

120. beta-glucuronidase reaction product export 5-Hydroxy-Sulfapyridine, periplasmatic
   5-Hydroxy-Sulfapyridine [cytosol] -> 5-Hydroxy-Sulfapyridine [periplasm]

121. 5-Hydroxy-Sulfapyridine diffusion extracellular to periplasm
   5-Hydroxy-Sulfapyridine [extracellular space] <-> 5-Hydroxy-Sulfapyridine [periplasm]

122. 6-beta-OH-gliclazide-glucuronide diffusion extracellular to periplasm
   6-beta-OH-gliclazide-glucuronide [extracellular space] <-> 6-beta-OH-gliclazide-glucuronide [periplasm]

123. Glucuronate transport in via proton symport 6-beta-OH-gliclazide-glucuronide, periplasmatic
   6-beta-OH-gliclazide-glucuronide [periplasm] + H+ [periplasm] -> 6-beta-OH-gliclazide-glucuronide [cytosol] + H+ [cytosol]

124. beta-glucuronidase reaction product export 6-beta-OH-gliclazide, periplasmatic
   6-beta-OH-gliclazide [cytosol] -> 6-beta-OH-gliclazide [periplasm]

125. 6-beta-OH-gliclazide diffusion extracellular to periplasm
   6-beta-OH-gliclazide [extracellular space] <-> 6-beta-OH-gliclazide [periplasm]

126. 6-hydroxy-fluvastatin-glucuronide diffusion extracellular to periplasm
   6-hydroxy-fluvastatin-glucuronide [extracellular space] <-> 6-hydroxy-fluvastatin-glucuronide [periplasm]

127. Glucuronate transport in via proton symport 6-hydroxy-fluvastatin-glucuronide, periplasmatic
   6-hydroxy-fluvastatin-glucuronide [periplasm] + H+ [periplasm] -> 6-hydroxy-fluvastatin-glucuronide [cytosol] + H+ [cytosol]

128. beta-glucuronidase reaction product export 6-hydroxy-fluvastatin, periplasmatic
   6-hydroxy-fluvastatin [cytosol] -> 6-hydroxy-fluvastatin [periplasm]

129. 6-hydroxy-fluvastatin diffusion extracellular to periplasm
   6-hydroxy-fluvastatin [extracellular space] <-> 6-hydroxy-fluvastatin [periplasm]

130. 7-Aminoclonazepam diffusion extracellular to periplasm
   7-Aminoclonazepam [extracellular space] <-> 7-Aminoclonazepam [periplasm]

131. 7-beta-OH-gliclazide-glucuronide diffusion extracellular to periplasm
   7-beta-OH-gliclazide-glucuronide [extracellular space] <-> 7-beta-OH-gliclazide-glucuronide [periplasm]

132. Glucuronate transport in via proton symport (in),7-beta-OH-gliclazide-glucuronide, periplasmatic
   7-beta-OH-gliclazide-glucuronide [periplasm] + H+ [periplasm] -> 7-beta-OH-gliclazide-glucuronide [cytosol] + H+ [cytosol]

133. beta-glucuronidase reaction product export,7-beta-OH-gliclazide, periplasmatic
   7-beta-OH-gliclazide [cytosol] -> 7-beta-OH-gliclazide [periplasm]

134. 7-beta-OH-gliclazide diffusion extracellular to periplasm
   7-beta-OH-gliclazide [extracellular space] <-> 7-beta-OH-gliclazide [periplasm]

135. 7-Dehydrochenodeoxycholate diffusion extracellular to periplasm
   7-Dehydrochenodeoxycholate [extracellular space] <-> 7-Dehydrochenodeoxycholate [periplasm]

136. 3alpha,12alpha-Dihydroxy-7-oxo-5beta-cholanate diffusion extracellular to periplasm
   3alpha,12alpha-Dihydroxy-7-oxo-5beta-cholanate [extracellular space] <-> 3alpha,12alpha-Dihydroxy-7-oxo-5beta-cholanate [periplasm]

137. Bile acid transport, 7-Dehydrocholate, periplasmatic
   3alpha,12alpha-Dihydroxy-7-oxo-5beta-cholanate [periplasm] + H+ [periplasm] <-> 3alpha,12alpha-Dihydroxy-7-oxo-5beta-cholanate [cytosol] + H+ [cytosol]

138. 7-hydroxy-Efavirenz Glucuronide diffusion extracellular to periplasm
   7-hydroxy-Efavirenz Glucuronide [extracellular space] <-> 7-hydroxy-Efavirenz Glucuronide [periplasm]

139. Glucuronate transport in via proton symport 7-hydroxy-Efavirenz Glucuronide, periplasmatic
   7-hydroxy-Efavirenz Glucuronide [periplasm] + H+ [periplasm] -> 7-hydroxy-Efavirenz Glucuronide [cytosol] + H+ [cytosol]

140. beta-glucuronidase reaction product export 7-hydroxy-Efavirenz, periplasmatic
   7-hydroxy-Efavirenz [cytosol] -> 7-hydroxy-Efavirenz [periplasm]

141. 7-hydroxy-Efavirenz diffusion extracellular to periplasm
   7-hydroxy-Efavirenz [extracellular space] <-> 7-hydroxy-Efavirenz [periplasm]

142. 8,14-Dihydroxyefavirenz Glucuronide diffusion extracellular to periplasm
   8,14-Dihydroxyefavirenz Glucuronide [extracellular space] <-> 8,14-Dihydroxyefavirenz Glucuronide [periplasm]

143. Glucuronate transport in via proton symport 8 14-Dihydroxyefavirenz Glucuronide, periplasmatic
   8,14-Dihydroxyefavirenz Glucuronide [periplasm] + H+ [periplasm] -> 8,14-Dihydroxyefavirenz Glucuronide [cytosol] + H+ [cytosol]

144. beta-glucuronidase reaction product export 8 14-Dihydroxyefavirenz, periplasmatic
   8,14-Dihydroxyefavirenz [cytosol] -> 8,14-Dihydroxyefavirenz [periplasm]

145. 8,14-Dihydroxyefavirenz diffusion extracellular to periplasm
   8,14-Dihydroxyefavirenz [extracellular space] <-> 8,14-Dihydroxyefavirenz [periplasm]

146. 8-hydroxy-Efavirenz Glucuronide diffusion extracellular to periplasm
   8-hydroxy-Efavirenz Glucuronide [extracellular space] <-> 8-hydroxy-Efavirenz Glucuronide [periplasm]

147. Glucuronate transport in via proton symport 8-hydroxy-Efavirenz Glucuronide, periplasmatic
   8-hydroxy-Efavirenz Glucuronide [periplasm] + H+ [periplasm] -> 8-hydroxy-Efavirenz Glucuronide [cytosol] + H+ [cytosol]

148. beta-glucuronidase reaction product export 8-hydroxy-Efavirenz, periplasmatic
   8-hydroxy-Efavirenz [cytosol] -> 8-hydroxy-Efavirenz [periplasm]

149. 8-hydroxy-Efavirenz diffusion extracellular to periplasm
   8-hydroxy-Efavirenz [extracellular space] <-> 8-hydroxy-Efavirenz [periplasm]

150. N-Acetyl-5-Aminosalicylic Acid permease, periplasmatic
   N-Acetyl-5-Aminosalicylic Acid [cytosol] <-> N-Acetyl-5-Aminosalicylic Acid [periplasm]

151. N-Acetyl-5-Aminosalicylic Acid diffusion extracellular to periplasm
   N-Acetyl-5-Aminosalicylic Acid [extracellular space] <-> N-Acetyl-5-Aminosalicylic Acid [periplasm]

152. acetaldehyde diffusion extracellular to periplasm
   Acetaldehyde [extracellular space] <-> Acetaldehyde [periplasm]

153. Acetaldehyde Reversible Transport, periplasmatic
   Acetaldehyde [periplasm] <-> Acetaldehyde [cytosol]

154. N-acetyl-D-glucosamine diffusion extracellular to periplasm
   N-acetyl-D-glucosamine [extracellular space] <-> N-acetyl-D-glucosamine [periplasm]

155. N-Acetyl-D-glucosamine transport via PEP:Pyr PTS, periplasmatic
   N-acetyl-D-glucosamine [periplasm] + Phosphoenolpyruvate [cytosol] -> N-acetyl-D-glucosamine 6-phosphate(2-) [cytosol] + Pyruvate [cytosol]

156. N-Acetylisoniazid permease, periplasmatic
   N-Acetylisoniazid [cytosol] <-> N-Acetylisoniazid [periplasm]

157. N-Acetylisoniazid diffusion extracellular to periplasm
   N-Acetylisoniazid [extracellular space] <-> N-Acetylisoniazid [periplasm]

158. Acetaminophen glucuronide diffusion extracellular to periplasm
   Acetaminophen glucuronide [extracellular space] <-> Acetaminophen glucuronide [periplasm]

159. Glucuronate transport in via proton symport Acetaminophen glucuronide, periplasmatic
   Acetaminophen glucuronide [periplasm] + H+ [periplasm] -> Acetaminophen glucuronide [cytosol] + H+ [cytosol]

160. Acetaminophen Glucuronide diffusion extracellular to periplasm
   Acetaminophen Glucuronide [extracellular space] <-> Acetaminophen Glucuronide [periplasm]

161. Glucuronate transport in via proton symport Acetaminophen Glucuronide, periplasmatic
   Acetaminophen Glucuronide [periplasm] + H+ [periplasm] -> Acetaminophen Glucuronide [cytosol] + H+ [cytosol]

162. beta-glucuronidase reaction product export Acetaminophen, periplasmatic
   acetaminophen/ paracetamol [cytosol] -> acetaminophen/ paracetamol [periplasm]

163. acetaminophen/ paracetamol diffusion extracellular to periplasm
   acetaminophen/ paracetamol [extracellular space] <-> acetaminophen/ paracetamol [periplasm]

164. Acetyl 4-Aminobenzoylglycine Glucuronide diffusion extracellular to periplasm
   Acetyl 4-Aminobenzoylglycine Glucuronide [extracellular space] <-> Acetyl 4-Aminobenzoylglycine Glucuronide [periplasm]

165. Glucuronate transport in via proton symport Acetyl 4-Aminobenzoylglycine Glucuronide, periplasmatic
   Acetyl 4-Aminobenzoylglycine Glucuronide [periplasm] + H+ [periplasm] -> Acetyl 4-Aminobenzoylglycine Glucuronide [cytosol] + H+ [cytosol]

166. beta-glucuronidase reaction product export Acetyl 4-Aminobenzoylglycine, periplasmatic
   Acetyl 4-Aminobenzoylglycine [cytosol] -> Acetyl 4-Aminobenzoylglycine [periplasm]

167. Acetyl 4-Aminobenzoylglycine diffusion extracellular to periplasm
   Acetyl 4-Aminobenzoylglycine [extracellular space] <-> Acetyl 4-Aminobenzoylglycine [periplasm]

168. acetate diffusion extracellular to periplasm
   Acetate [extracellular space] <-> Acetate [periplasm]

169. acetate transporter, periplasmatic
   Acetate [periplasm] <-> Acetate [cytosol]

170. Adenosine diffusion extracellular to periplasm
   Adenosine [extracellular space] <-> Adenosine [periplasm]

171. Adenosine Transport Cnt3, periplasmatic
   Adenosine [periplasm] + H+ [periplasm] <-> Adenosine [cytosol] + H+ [cytosol]

172. Adenosylcobalamin diffusion extracellular to periplasm
   Adenosylcobalamin [extracellular space] <-> Adenosylcobalamin [periplasm]

173. Adenosylcobalamin transport via ABC system, periplasmatic
   Adenosylcobalamin [periplasm] + ATP [cytosol] + H2O [cytosol] -> Adenosylcobalamin [cytosol] + ADP [cytosol] + H+ [cytosol] + phosphate [cytosol]

174. Release of B12 by SIMPle Diffusion, periplasmatic
   Adenosylcobalamin [cytosol] -> Adenosylcobalamin [periplasm]

175. 2-Oxoglutarate diffusion extracellular to periplasm
   2-Oxoglutarate [extracellular space] <-> 2-Oxoglutarate [periplasm]

176. 2-oxoglutarate reversible transport via symport, periplasmatic
   2-Oxoglutarate [periplasm] + H+ [periplasm] <-> 2-Oxoglutarate [cytosol] + H+ [cytosol]

177. L-alanyl-L-aspartate diffusion extracellular to periplasm
   L-alanyl-L-aspartate [extracellular space] <-> L-alanyl-L-aspartate [periplasm]

178. L-alanyl-L-aspartate transport via ABC system, periplasmatic
   L-alanyl-L-aspartate [periplasm] + ATP [cytosol] + H2O [cytosol] -> ADP [cytosol] + L-alanyl-L-aspartate [cytosol] + H+ [cytosol] + phosphate [cytosol]

179. L-alanyl-L-glutamine diffusion extracellular to periplasm
   L-alanyl-L-glutamine [extracellular space] <-> L-alanyl-L-glutamine [periplasm]

180. L-alanyl-L-glutamine transport via ABC system, periplasmatic
   L-alanyl-L-glutamine [periplasm] + ATP [cytosol] + H2O [cytosol] -> ADP [cytosol] + L-alanyl-L-glutamine [cytosol] + H+ [cytosol] + phosphate [cytosol]

181. L-alanyl-L-glutamate diffusion extracellular to periplasm
   L-alanyl-L-glutamate [extracellular space] <-> L-alanyl-L-glutamate [periplasm]

182. L-alanyl-L-glutamate transport via ABC system, periplasmatic
   L-alanyl-L-glutamate [periplasm] + ATP [cytosol] + H2O [cytosol] -> ADP [cytosol] + L-alanyl-L-glutamate [cytosol] + H+ [cytosol] + phosphate [cytosol]

183. L-alanylglycine diffusion extracellular to periplasm
   L-alanylglycine [extracellular space] <-> L-alanylglycine [periplasm]

184. L-alanylglycine transport via ABC system, periplasmatic
   L-alanylglycine [periplasm] + ATP [cytosol] + H2O [cytosol] -> ADP [cytosol] + L-alanylglycine [cytosol] + H+ [cytosol] + phosphate [cytosol]

185. L-alanyl-L-histidine diffusion extracellular to periplasm
   L-alanyl-L-histidine [extracellular space] <-> L-alanyl-L-histidine [periplasm]

186. L-alanyl-L-histidine transport via ABC system, periplasmatic
   L-alanyl-L-histidine [periplasm] + ATP [cytosol] + H2O [cytosol] -> ADP [cytosol] + L-alanyl-L-histidine [cytosol] + H+ [cytosol] + phosphate [cytosol]

187. L-alanyl-L-leucine diffusion extracellular to periplasm
   L-alanyl-L-leucine [extracellular space] <-> L-alanyl-L-leucine [periplasm]

188. L-alanyl-L-leucine transport via ABC system, periplasmatic
   L-alanyl-L-leucine [periplasm] + ATP [cytosol] + H2O [cytosol] -> ADP [cytosol] + L-alanyl-L-leucine [cytosol] + H+ [cytosol] + phosphate [cytosol]

189. L-alanyl-L-threonine diffusion extracellular to periplasm
   L-alanyl-L-threonine [extracellular space] <-> L-alanyl-L-threonine [periplasm]

190. L-alanyl-L-threonine transport via ABC system, periplasmatic
   L-alanyl-L-threonine [periplasm] + ATP [cytosol] + H2O [cytosol] -> ADP [cytosol] + L-alanyl-L-threonine [cytosol] + H+ [cytosol] + phosphate [cytosol]

191. D-alanine diffusion extracellular to periplasm
   D-alanine [extracellular space] <-> D-alanine [periplasm]

192. D-Alanine Transport via Proton Symport, periplasmatic
   D-alanine [periplasm] + H+ [periplasm] <-> D-alanine [cytosol] + H+ [cytosol]

193. L-alanine diffusion extracellular to periplasm
   L-alanine [extracellular space] <-> L-alanine [periplasm]

194. Transport of Alanine via Pat4, periplasmatic
   L-alanine [periplasm] <-> L-alanine [cytosol]

195. L-alanine transport in via proton symport, periplasmatic
   L-alanine [periplasm] + H+ [periplasm] -> L-alanine [cytosol] + H+ [cytosol]

196. Allantoin diffusion extracellular to periplasm
   Allantoin [extracellular space] <-> Allantoin [periplasm]

197. Allatoin transport in via proton symport, periplasmatic
   Allantoin [periplasm] + H+ [periplasm] <-> Allantoin [cytosol] + H+ [cytosol]

198. 4-Hydroxyalprazolam Glucuronide diffusion extracellular to periplasm
   4-Hydroxyalprazolam Glucuronide [extracellular space] <-> 4-Hydroxyalprazolam Glucuronide [periplasm]

199. Glucuronate transport in via proton symport 4-Hydroxyalprazolam Glucuronide, periplasmatic
   4-Hydroxyalprazolam Glucuronide [periplasm] + H+ [periplasm] -> 4-Hydroxyalprazolam Glucuronide [cytosol] + H+ [cytosol]

200. beta-glucuronidase reaction product export 4-Hydroxyalprazolam, periplasmatic
   4-Hydroxyalprazolam [cytosol] -> 4-Hydroxyalprazolam [periplasm]

201. 4-Hydroxyalprazolam diffusion extracellular to periplasm
   4-Hydroxyalprazolam [extracellular space] <-> 4-Hydroxyalprazolam [periplasm]

202. Alpha-Hydroxyalprazolam Glucuronide diffusion extracellular to periplasm
   Alpha-Hydroxyalprazolam Glucuronide [extracellular space] <-> Alpha-Hydroxyalprazolam Glucuronide [periplasm]

203. Glucuronate transport in via proton symport Alpha-Hydroxyalprazolam Glucuronide, periplasmatic
   Alpha-Hydroxyalprazolam Glucuronide [periplasm] + H+ [periplasm] -> Alpha-Hydroxyalprazolam Glucuronide [cytosol] + H+ [cytosol]

204. beta-glucuronidase reaction product export Alpha-Hydroxyalprazolam, periplasmatic
   Alpha-Hydroxyalprazolam [cytosol] -> Alpha-Hydroxyalprazolam [periplasm]

205. Alpha-Hydroxyalprazolam diffusion extracellular to periplasm
   Alpha-Hydroxyalprazolam [extracellular space] <-> Alpha-Hydroxyalprazolam [periplasm]

206. Desmethylalfentanil Glucuronide (AM14 Glucuronide) diffusion extracellular to periplasm
   Desmethylalfentanil Glucuronide (AM14 Glucuronide) [extracellular space] <-> Desmethylalfentanil Glucuronide (AM14 Glucuronide) [periplasm]

207. Glucuronate transport in via proton symport Desmethylalfentanil Glucuronide (AM14 Glucuronide), periplasmatic
   Desmethylalfentanil Glucuronide (AM14 Glucuronide) [periplasm] + H+ [periplasm] -> Desmethylalfentanil Glucuronide (AM14 Glucuronide) [cytosol] + H+ [cytosol]

208. beta-glucuronidase reaction product export Desmethylalfentanil (AM14), periplasmatic
   Desmethylalfentanil (AM14) [cytosol] -> Desmethylalfentanil (AM14) [periplasm]

209. Desmethylalfentanil (AM14) diffusion extracellular to periplasm
   Desmethylalfentanil (AM14) [extracellular space] <-> Desmethylalfentanil (AM14) [periplasm]

210. beta-glucuronidase reaction product export AM1c (cyclosporine), periplasmatic
   AM1c (cyclosporine) [cytosol] -> AM1c (cyclosporine) [periplasm]

211. AM1c (cyclosporine) diffusion extracellular to periplasm
   AM1c (cyclosporine) [extracellular space] <-> AM1c (cyclosporine) [periplasm]

212. AM1c-glucuronide (cyclosporine) diffusion extracellular to periplasm
   AM1c-glucuronide (cyclosporine) [extracellular space] <-> AM1c-glucuronide (cyclosporine) [periplasm]

213. Glucuronate transport in via proton symport AM1c-glucuronide (cyclosporine), periplasmatic
   AM1c-glucuronide (cyclosporine) [periplasm] + H+ [periplasm] -> AM1c-glucuronide (cyclosporine) [cytosol] + H+ [cytosol]

214. N-(4-Hydroxyphenyl)Propanamide Glucuronide (AM5 Glucuronide) diffusion extracellular to periplasm
   N-(4-Hydroxyphenyl)Propanamide Glucuronide (AM5 Glucuronide) [extracellular space] <-> N-(4-Hydroxyphenyl)Propanamide Glucuronide (AM5 Glucuronide) [periplasm]

Subsystem: Transport, periplasmatic